One subsystem of AGORA2 Helicobacter pylori 83, a genome-scale metabolic model of Helicobacter pylori 83, version 2.01: 4 reactions and 3 genes.
Reactions are grouped by the subsystem they have in other AGORA2 strains.

- NAD+ + All-trans-Retinol <-> H+ + NADH + All-trans-Retinal in the cytoplasm. Retinol Dehydrogenase (All-Trans) (EC 1.1.1.1, 1.1.1.105), encoded by HMPREF0462_RS05430. Rhea 21287; KEGG R02124; MetaNetX MNXR103439.
- All-trans-Retinol <-> 11-cis-retinol in the cytoplasm. Retinol Isomerase (11-Cis) (EC 5.2.1.7), encoded by WP_000161061.1. MetaNetX MNXR104002.
- Palmitoyl-CoA (n-C16:0CoA) + 11-cis-retinol <-> 11-Cis-Retinyl-Palmitate + CoA in the cytoplasm. Long-Chain-Alcohol O-Fatty-Acyltransferase (EC 2.3.1.75, 2.3.1.76, 2.3.1.135), encoded by HMPREF0462_RS04620. KEGG R08381.
- Acyl coenzyme A + All-trans-Retinol <-> Retinyl Ester + CoA + H+ in the cytoplasm. Acyl-CoA:retinol O-acyltransferase, encoded by HMPREF0462_RS04620.

Subsystem: Vitamin A metabolism